Cardiolipin Biosynthesis CL(i-15:0/a-21:0/24:0/i-24:0) (SMP0425406)

Organism: Mus musculus
Category: Metabolite Pathway / Metabolic

Summary
Cardiolipin (CL) is an important component of the inner mitochondrial membrane where it constitutes about 20% of the total lipid composition. It is essential for the optimal function of numerous enzymes that are involved in mitochondrial energy metabolism (Wikipedia). Cardiolipin biosynthesis occurs mainly in the mitochondria, but there also exists an alternative synthesis route for CDP-diacylglycerol that takes place in the endoplasmic reticulum. This second route may supplement this pathway. All membrane-localized enzymes are coloured dark green in the image. First, dihydroxyacetone phosphate (or glycerone phosphate) from glycolysis is used by the cytosolic enzyme glycerol-3-phosphate dehydrogenase [NAD(+)] to synthesize sn-glycerol 3-phosphate. Second, the mitochondrial outer membrane enzyme glycerol-3-phosphate acyltransferase esterifies an acyl-group to the sn-1 position of sn-glycerol 3-phosphate to form 1-acyl-sn-glycerol 3-phosphate (lysophosphatidic acid or LPA). Third, the enzyme 1-acyl-sn-glycerol-3-phosphate acyltransferase converts LPA into phosphatidic acid (PA or 1,2-diacyl-sn-glycerol 3-phosphate) by esterifying an acyl-group to the sn-2 position of the glycerol backbone. PA is then transferred to the inner mitochondrial membrane to continue cardiolipin synthesis. Fourth, magnesium-dependent phosphatidate cytidylyltransferase catalyzes the conversion of PA into CDP-diacylglycerol. Fifth, CDP-diacylglycerol--glycerol-3-phosphate 3-phosphatidyltransferase synthesizes phosphatidylglycerophosphate (PGP). Sixth, phosphatidylglycerophosphatase and protein-tyrosine phosphatase dephosphorylates PGP to form phosphatidylglycerol (PG). Last, cardiolipin synthase catalyzes the synthesis of cardiolipin by transferring a phosphatidyl group from a second CDP-diacylglycerol to PG. It requires a divalent metal cation cofactor.

References
PMID 3027100, PMID 3755721, PMID 3015943, PMID 1721057, PMID 16682971, PMID 16141072